GCF_964246375.1 (pascalaldo/bigg_models_data): Oxidoreduction of electron transfer metabolites
Organism: an organism or community that the file does not name
3 reactions and 4 genes.
The model file names no subsystems; reactions are grouped by the subsystem or pathway that their identifiers have in BiGG, VMH, KEGG or MetaCyc, so a group may be only a fragment of its pathway.

1. CO2FO
   Carbon monoxide + Oxidized ferredoxin + H2O => CO2 + Reduced ferredoxin + 2 H+  (cytosol)
   Genes: CLOINNGCF_964246375_14360

2. FNRR3
   Oxidized ferredoxin + Hydrogen => Reduced ferredoxin + 2 H+  (cytosol)
   Genes: CLOINNGCF_964246375_05455 or CLOINNGCF_964246375_15305

3. NADH dehydrogenase (ubiquinone-8 & 3.5 protons), EC 1.6.5.3
   4.5 H+ [cytosol] + NADH [cytosol] + Ubiquinone-8 [cytosol] => 3.5 H+ [extracellular space] + NAD+ [cytosol] + Ubiquinol-8 [cytosol]
   Genes: CLOINNGCF_964246375_08890
   MetaNetX MNXR101873

Genes: CLOINNGCF_964246375_14360, CLOINNGCF_964246375_05455, CLOINNGCF_964246375_15305, CLOINNGCF_964246375_08890